AGORA2 Campylobacter coli LMG 9854: Lipopolysaccharide biosynthesis
Organism: Campylobacter coli LMG 9854
30 reactions and 19 genes.

reaction | equation | compartment | EC | gene rule | PMID
3-deoxy-D-manno-octulosonic-acid 8-phosphate synthease, reversible | D-Arabinose 5-phosphate + H2O + Phosphoenolpyruvate <-> 3-Deoxy-D-manno-octulosonate 8-phosphate + phosphate | cytosol | 2.5.1.55 | CCO75_RS08185 | -
3-deoxy-manno-octulosonate-8-phosphatase | H2O + 3-Deoxy-D-manno-octulosonate 8-phosphate -> 3-Deoxy-D-manno-2-octulosonate + phosphate | cytosol | 3.1.3.45 | CCO75_RS07265 or WP_002799872.1 | -
3-deoxy-manno-octulosonate cytidylyltransferase | CTP + 3-Deoxy-D-manno-2-octulosonate -> CMP-3-deoxy-D-manno-octulosonate + Diphosphate | cytosol | 2.7.7.38 | (CCO75_RS02505 or kdsB) or (WP_002799735.1 or CCO75_RS05135) | -
3-deoxy-D-manno-octulosonic acid transferase | CMP-3-deoxy-D-manno-octulosonate + KDO-lipid IV(A) <-> CMP + H+ + KDO(2)-lipid IV(A) | cytosol | 2.4.99.13 | - | -
Endotoxin Synthesis (lauroyl transferase) | Dodecanoyl-ACP (n-C12:0ACP) + KDO(2)-lipid IV(A) -> acyl carrier protein + KDO(2)-lipid IV(A) with laurate | cytosol | 2.3.1.- | - | -
Endotoxin Synthesis (myristoyl transferase) | KDO(2)-lipid IV(A) with laurate + Myristoyl-ACP (n-C14:0ACP) -> acyl carrier protein + KDO(2)-lipid (A) | cytosol | 2.3.1.- | - | -
heptosyltransferase I (LPS core synthesis) | ADP-L-glycero-D-manno-heptose + KDO(2)-lipid (A) -> ADP + H+ + heptosyl-kdo2-lipidA | cytosol | 2.4.1.- | WP_002787741.1 or CCO75_RS05825 | -
heptosyltransferase II (LPS core synthesis) | ADP-L-glycero-D-manno-heptose + heptosyl-kdo2-lipidA -> ADP + H+ + heptosyl-heptosyl-kdo2-lipidA | cytosol | 2.4.1.- | CCO75_RS01205 | -
LPS heptose kinase I (LPS core synthesis) | ATP + heptosyl-heptosyl-kdo2-lipidA -> ADP + H+ + phospho-heptosyl-heptosyl-kdo2-lipidA | cytosol | 2.7.1.166 | - | -
heptosyltransferase III (LPS core synthesis) | ADP-L-glycero-D-manno-heptose + phospho-heptosyl-heptosyl-kdo2-lipidA -> ADP + H+ + heptosyl-phospho-heptosyl-heptosyl-kdo2-lipidA | cytosol | 2.4.1.- | - | -
LPS heptose kinase II (LPS core synthesis) | ATP + heptosyl-phospho-heptosyl-heptosyl-kdo2-lipidA -> ADP + H+ + phospho-heptosyl-phospho-heptosyl-heptosyl-kdo2-lipidA | cytosol | 2.7.1.167 | - | -
3-deoxy-D-manno-octulosonic acid transferase III (LPS core biosynthesis) | CMP-3-deoxy-D-manno-octulosonate + phospho-heptosyl-phospho-heptosyl-heptosyl-kdo2-lipidA -> CMP + H+ + kdo-phospho-heptosyl-phospho-heptosyl-heptosyl-kdo2-lipidA | cytosol | 2.4.99.12 | - | -
rhamnosyltransferase I (LPS core biosynthesis) | dTDP-L-rhamnose + kdo-phospho-heptosyl-phospho-heptosyl-heptosyl-kdo2-lipidA -> dTDP + H+ + inner core oligosaccharide lipid A (E coli) | cytosol | 2.4.1.- | - | -
glucosyltransferase I (LPS core synthesis) | inner core oligosaccharide lipid A (E coli) + UDPglucose -> glucosyl-inner core oligosaccharide lipid A + H+ + UDP | cytosol | 2.4.1.- | - | -
galactosyltransferase I (LPS core synthesis) | glucosyl-inner core oligosaccharide lipid A + UDPglucose -> galactosyl-glucosyl-inner core oligosaccharide lipid A + H+ + UDP | cytosol | 2.4.1.- | - | -
glucosyltransferase II (LPS core synthesis) | galactosyl-glucosyl-inner core oligosaccharide lipid A + UDPglucose -> glucosyl-galactosyl-glucosyl-inner core oligosaccharide lipid A + H+ + UDP | cytosol | 2.4.1.- | - | -
glucosyltransferase III (LPS core synthesis) | glucosyl-galactosyl-glucosyl-inner core oligosaccharide lipid A + UDPglucose -> glucosyl-glucosyl-galactosyl-glucosyl-inner core oligosaccharide lipid A + H+ + UDP | cytosol | 2.4.1.- | - | -
heptosyltransferase IV (LPS core synthesis) | ADP-L-glycero-D-manno-heptose + glucosyl-glucosyl-galactosyl-glucosyl-inner core oligosaccharide lipid A -> ADP + core oligosaccharide lipid A + H+ | cytosol | 2.4.1.56 | - | -
3-deoxy-D-manno-octulosonic acid transferase | CMP-3-deoxy-D-manno-octulosonate + 2,3,23-Tetrakis(beta-hydroxymyristoyl)-D-glucosaminyl-1,6-beta-D-glucosamine 1,4-bisphosphate -> CMP + H+ + KDO-lipid IV(A) | cytosol | 2.4.99.12 | - | -
sedoheptulose 7-phosphate isomerase (reversible) | Sedoheptulose 7-phosphate <-> D-Glycero-D-manno-heptose 7-phosphate | cytosol | 5.3.1.- | - | -
D-glycero-D-manno-heptose 7-phosphate kinase | ATP + D-Glycero-D-manno-heptose 7-phosphate -> ADP + D-Glycero-D-manno-heptose 1,7-bisphosphate + H+ | cytosol | 2.7.1.167, 2.7.7.70 | - | -
D-glycero-D-manno-heptose 1,7-bisphosphate phosphatase | D-Glycero-D-manno-heptose 1,7-bisphosphate + H2O -> D-Glycero-D-manno-heptose 1-phosphate + phosphate | cytosol | 3.1.3.82, 3.1.3.83 | CCO75_RS01185 | -
D-glycero-D-manno-hepose 1-phosphate adenyltransferase | ATP + D-Glycero-D-manno-heptose 1-phosphate + H+ -> ADP-D-glycero-D-manno-heptose + Diphosphate | cytosol | 2.7.1.167, 2.7.7.70 | - | -
ADP-D-glycero-D-manno-heptose epimerase | ADP-D-glycero-D-manno-heptose -> ADP-L-glycero-D-manno-heptose | cytosol | 5.1.3.20 | CCO75_RS01190 | -
dTDP-4-dehydrorhamnose reductase, reversible | dTDP-4-dehydro-6-deoxy-L-mannose(2-) + H+ + NADPH <-> dTDP-L-rhamnose + NADP+ | cytosol | 1.1.1.133 | - | -
UDP-3-O-acetylglucosamine deacetylase | H2O + UDP-3-O-(3-hydroxytetradecanoyl)-N-acetylglucosamine -> Acetate + UDP-3-O-(3-hydroxytetradecanoyl)-D-glucosamine | cytosol | 3.5.1.108 | CCO75_RS01550 or lpxC | -
UDP-3-O-(3-hydroxymyristoyl)glucosamine acyltransferase | (R)-3-Hydroxytetradecanoyl-[acyl-carrier protein] + UDP-3-O-(3-hydroxytetradecanoyl)-D-glucosamine -> acyl carrier protein + H+ + UDP-2,3-bis(3-hydroxytetradecanoyl)glucosamine | cytosol | 2.3.1.191 | CCO75_RS03845 | -
Lipid A disaccaride synthase | 2,3-Bis(3-hydroxytetradecanoyl)-beta-D-glucosaminyl 1-phosphate + UDP-2,3-bis(3-hydroxytetradecanoyl)glucosamine -> H+ + Lipid A Disaccharide + UDP | cytosol | 2.4.1.182 | WP_002778080.1 or CCO75_RS08670 | -
Tetraacyldisaccharide 4kinase | ATP + Lipid A Disaccharide -> ADP + H+ + 2,3,23-Tetrakis(beta-hydroxymyristoyl)-D-glucosaminyl-1,6-beta-D-glucosamine 1,4-bisphosphate | cytosol | 2.7.1.130 | CCO75_RS02515 or FOC43_RS03620 | -
UDP-sugar hydrolase | H2O + UDP-2,3-bis(3-hydroxytetradecanoyl)glucosamine -> 2 H+ + 2,3-Bis(3-hydroxytetradecanoyl)-beta-D-glucosaminyl 1-phosphate + UMP | cytosol | 3.6.1.45 | - | -

Genes: CCO75_RS01190, CCO75_RS01185, WP_002787741.1, CCO75_RS05825, CCO75_RS01205, CCO75_RS02505, kdsB, WP_002799735.1, CCO75_RS05135, CCO75_RS07265, WP_002799872.1, CCO75_RS08185, WP_002778080.1, CCO75_RS08670, CCO75_RS02515, FOC43_RS03620, CCO75_RS03845, CCO75_RS01550, lpxC